Nucleotide salvage pathway in Escherichia coli P0304777 1
Subsystem of AGORA2 Escherichia coli P0304777 1, a genome-scale metabolic model of Escherichia coli P0304777 1, version 2.01. It holds 4 reactions and 4 genes.

- Adenine + 5-Phospho-alpha-D-ribose 1-diphosphate -> AMP + Diphosphate in the cytosol. Adenine Phosphoribosyltransferase (EC 2.4.2.7, 2.4.2.8), encoded by ECP03047771_RS02050.
- Guanine + 5-Phospho-alpha-D-ribose 1-diphosphate -> GMP + Diphosphate in the cytosol. Guanine Phosphoribosyltransferase (EC 2.4.2.22, 2.4.2.7, 2.4.2.8), encoded by ECP03047771_RS25185 or ECP03047771_RS01040.
- Hypoxanthine + 5-Phospho-alpha-D-ribose 1-diphosphate -> IMP + Diphosphate in the cytosol. Hypoxanthine Phosphoribosyltransferase (Hypoxanthine) (EC 2.4.2.8), encoded by ECP03047771_RS25185.
- 5-Phospho-alpha-D-ribose 1-diphosphate + uracil -> Diphosphate + UMP in the cytosol. uracil phosphoribosyltransferase (EC 2.4.2.9), encoded by ECP03047771_RS13740 and unknown gene.

Genes: ECP03047771_RS02050, ECP03047771_RS25185, ECP03047771_RS01040, ECP03047771_RS13740